A KEGG organism pathway
Organism: Proteus mirabilis CYPV1 (Prokaryotes > Bacteria > Enterobacteria > Proteus)
Derived from the reference map by orthology, which does not show that the pathway is active here.
Only part of this genome's gene assignments is listed here.

Reaction sequence 1:
(1) Pyruvate => (S)-2-Acetolactate. (S)-2-Acetolactate + CO2 <=> 2 Pyruvate (R00226, EC 2.2.1.6). Catalysed by acetolactate synthase I/II/III large subunit: AOB99_00920, AOB99_01860, AOB99_07340; acetolactate synthase I/III small subunit: AOB99_01865; acetolactate synthase II small subunit: ilvM (AOB99_00925).
(2) (S)-2-Acetolactate <=> 3-Hydroxy-3-methyl-2-oxobutanoic acid (R05071, EC 1.1.1.86). Catalysed by ketol-acid reductoisomerase: AOB99_00950.
(3) 3-Hydroxy-3-methyl-2-oxobutanoic acid => (R)-2,3-Dihydroxy-3-methylbutanoate. (R)-2,3-Dihydroxy-3-methylbutanoate + NADP+ <=> 3-Hydroxy-3-methyl-2-oxobutanoic acid + NADPH + H+ (R04440, EC 1.1.1.86). Catalysed by ketol-acid reductoisomerase: AOB99_00950.
- Alternative to steps 2-3: (S)-2-Acetolactate => (R)-2,3-Dihydroxy-3-methylbutanoate. (R)-2,3-Dihydroxy-3-methylbutanoate + NADP+ <=> (S)-2-Acetolactate + NADPH + H+ (R04439, EC 1.1.1.86). Catalysed by ketol-acid reductoisomerase: AOB99_00950.
(4) (R)-2,3-Dihydroxy-3-methylbutanoate => 3-Methyl-2-oxobutanoic acid. (R)-2,3-Dihydroxy-3-methylbutanoate <=> 3-Methyl-2-oxobutanoic acid + H2O (R04441, EC 4.2.1.9). Catalysed by dihydroxy-acid dehydratase: AOB99_00935.
(5) 3-Methyl-2-oxobutanoic acid <=> L-Valine. L-Valine + 2-Oxoglutarate <=> 3-Methyl-2-oxobutanoic acid + L-Glutamate (R01214, EC 2.6.1.42). Catalysed by branched-chain amino acid aminotransferase: AOB99_00930.
(6) New starting compound: 2-Oxobutanoate => (S)-2-Aceto-2-hydroxybutanoate. Pyruvate + 2-Oxobutanoate <=> (S)-2-Aceto-2-hydroxybutanoate + CO2 (R08648, EC 2.2.1.6). Catalysed by acetolactate synthase I/II/III large subunit: AOB99_00920, AOB99_01860, AOB99_07340; acetolactate synthase I/III small subunit: AOB99_01865; acetolactate synthase II small subunit: ilvM.
(7) (S)-2-Aceto-2-hydroxybutanoate <=> (R)-3-Hydroxy-3-methyl-2-oxopentanoate (R05069, EC 1.1.1.86). Catalysed by ketol-acid reductoisomerase: AOB99_00950.
(8) (R)-3-Hydroxy-3-methyl-2-oxopentanoate => (R)-2,3-Dihydroxy-3-methylpentanoate. (R)-2,3-Dihydroxy-3-methylpentanoate + NADP+ <=> (R)-3-Hydroxy-3-methyl-2-oxopentanoate + NADPH + H+ (R05068, EC 1.1.1.86). Catalysed by ketol-acid reductoisomerase: AOB99_00950.
(9) (R)-2,3-Dihydroxy-3-methylpentanoate => (S)-3-Methyl-2-oxopentanoic acid. (R)-2,3-Dihydroxy-3-methylpentanoate <=> (S)-3-Methyl-2-oxopentanoic acid + H2O (R05070, EC 4.2.1.9). Catalysed by dihydroxy-acid dehydratase: AOB99_00935.
(10) (S)-3-Methyl-2-oxopentanoic acid <=> L-Isoleucine. L-Isoleucine + 2-Oxoglutarate <=> (S)-3-Methyl-2-oxopentanoic acid + L-Glutamate (R02199, EC 2.6.1.42). Catalysed by branched-chain amino acid aminotransferase: AOB99_00930.

Reaction sequence 2:
(1) L-Aspartate => 4-Phospho-L-aspartate. ATP + L-Aspartate <=> ADP + 4-Phospho-L-aspartate (R00480, EC 2.7.2.4). Catalysed by aspartate kinase: AOB99_15010; bifunctional aspartokinase / homoserine dehydrogenase 1: thrA (AOB99_02870); bifunctional aspartokinase / homoserine dehydrogenase 2: metL (AOB99_00470).
(2) 4-Phospho-L-aspartate => L-Aspartate 4-semialdehyde. L-Aspartate 4-semialdehyde + Orthophosphate + NADP+ <=> 4-Phospho-L-aspartate + NADPH + H+ (R02291, EC 1.2.1.11). Catalysed by aspartate-semialdehyde dehydrogenase: AOB99_00050.
(3) L-Aspartate 4-semialdehyde => (2S,4S)-4-Hydroxy-2,3,4,5-tetrahydrodipicolinate. L-Aspartate 4-semialdehyde + Pyruvate <=> (2S,4S)-4-Hydroxy-2,3,4,5-tetrahydrodipicolinate + H2O (R10147, EC 4.3.3.7). Catalysed by 4-hydroxy-tetrahydrodipicolinate synthase: AOB99_09775, AOB99_15930.
(4) (2S,4S)-4-Hydroxy-2,3,4,5-tetrahydrodipicolinate => 2,3,4,5-Tetrahydrodipicolinate. 2,3,4,5-Tetrahydrodipicolinate + NAD+ + H2O <=> (2S,4S)-4-Hydroxy-2,3,4,5-tetrahydrodipicolinate + NADH + H+ (R04198, EC 1.17.1.8). Catalysed by 4-hydroxy-tetrahydrodipicolinate reductase: AOB99_02960. Alternatively: 2,3,4,5-Tetrahydrodipicolinate + NADP+ + H2O <=> (2S,4S)-4-Hydroxy-2,3,4,5-tetrahydrodipicolinate + NADPH + H+ (R04199, EC 1.17.1.8). Catalysed by 4-hydroxy-tetrahydrodipicolinate reductase: AOB99_02960.
(5) 2,3,4,5-Tetrahydrodipicolinate => N-Succinyl-2-L-amino-6-oxoheptanedioate. Succinyl-CoA + 2,3,4,5-Tetrahydrodipicolinate + H2O <=> CoA + N-Succinyl-2-L-amino-6-oxoheptanedioate (R04365, EC 2.3.1.117). Catalysed by 2,3,4,5-tetrahydropyridine-2,6-dicarboxylate N-succinyltransferase: dapD (AOB99_13380).
(6) N-Succinyl-2-L-amino-6-oxoheptanedioate => N-Succinyl-LL-2,6-diaminoheptanedioate. N-Succinyl-LL-2,6-diaminoheptanedioate + 2-Oxoglutarate <=> N-Succinyl-2-L-amino-6-oxoheptanedioate + L-Glutamate (R04475, EC 2.6.1.17). Catalysed by acetylornithine/N-succinyldiaminopimelate aminotransferase: argD (AOB99_15345).
(7) N-Succinyl-LL-2,6-diaminoheptanedioate => LL-2,6-Diaminoheptanedioate. N-Succinyl-LL-2,6-diaminoheptanedioate + H2O <=> Succinate + LL-2,6-Diaminoheptanedioate (R02734, EC 3.5.1.18). Catalysed by succinyl-diaminopimelate desuccinylase: AOB99_09730.
(8) LL-2,6-Diaminoheptanedioate <=> meso-2,6-Diaminoheptanedioate (R02735, EC 5.1.1.7). Catalysed by diaminopimelate epimerase: dapF (AOB99_01115).
(9) meso-2,6-Diaminoheptanedioate => L-Lysine. meso-2,6-Diaminoheptanedioate <=> L-Lysine + CO2 (R00451, EC 4.1.1.20). Catalysed by diaminopimelate decarboxylase: AOB99_03935, AOB99_04460.

Reaction sequence 3 (genes listed for only part of it):
(1) L-Aspartate => 4-Phospho-L-aspartate. Reaction R00480 (AOB99_15010, thrA, metL), as in step 1 of reaction sequence 2.
(2) 4-Phospho-L-aspartate => L-Aspartate 4-semialdehyde. Reaction R02291 (AOB99_00050), as in step 2 of reaction sequence 2.
(3) L-Aspartate 4-semialdehyde => L-Homoserine. L-Homoserine + NAD+ <=> L-Aspartate 4-semialdehyde + NADH + H+ (R01773, EC 1.1.1.3). Catalysed by bifunctional aspartokinase / homoserine dehydrogenase 1: thrA; bifunctional aspartokinase / homoserine dehydrogenase 2: metL. Alternatively: L-Homoserine + NADP+ <=> L-Aspartate 4-semialdehyde + NADPH + H+ (R01775, EC 1.1.1.3). Catalysed by bifunctional aspartokinase / homoserine dehydrogenase 1: thrA; bifunctional aspartokinase / homoserine dehydrogenase 2: metL.
(4) L-Homoserine => O-Succinyl-L-homoserine. Succinyl-CoA + L-Homoserine <=> CoA + O-Succinyl-L-homoserine (R01777, EC 2.3.1.46). Catalysed by homoserine O-succinyltransferase/O-acetyltransferase: AOB99_15060.
(5) O-Succinyl-L-homoserine => L-Cystathionine. O-Succinyl-L-homoserine + L-Cysteine <=> L-Cystathionine + Succinate (R03260, EC 2.5.1.48). Catalysed by cystathionine gamma-synthase: AOB99_00465.
(6) From the product of step 3: L-Homoserine => O-Phospho-L-homoserine. ATP + L-Homoserine <=> ADP + O-Phospho-L-homoserine (R01771, EC 2.7.1.39). Catalysed by homoserine kinase: AOB99_02875.
(7) O-Phospho-L-homoserine => L-Cystathionine. Reaction R13363.
(8) L-Cystathionine => L-Homocysteine. L-Cystathionine + H2O <=> L-Homocysteine + Ammonia + Pyruvate (R01286, EC 4.4.1.13). Catalysed by cysteine-S-conjugate beta-lyase: AOB99_02995, AOB99_05525; cysteine-S-conjugate beta-lyase: AOB99_08345.
(9) L-Homocysteine => L-Methionine. 5-Methyltetrahydrofolate + L-Homocysteine <=> Tetrahydrofolate + L-Methionine (R00946, EC 2.1.1.13). Catalysed by 5-methyltetrahydrofolate--homocysteine methyltransferase: metH (AOB99_15025). Alternatively: 5-Methyltetrahydropteroyltri-L-glutamate + L-Homocysteine <=> Tetrahydropteroyltri-L-glutamate + L-Methionine (R04405, EC 2.1.1.14). Catalysed by 5-methyltetrahydropteroyltriglutamate--homocysteine methyltransferase: AOB99_01910.

Reaction sequence 4:
(1) 5-Phospho-alpha-D-ribose 1-diphosphate => 1-(5-Phospho-D-ribosyl)-ATP. 1-(5-Phospho-D-ribosyl)-ATP + Diphosphate <=> ATP + 5-Phospho-alpha-D-ribose 1-diphosphate (R01071, EC 2.4.2.17). Catalysed by ATP phosphoribosyltransferase: hisG (AOB99_05725).
(2) 1-(5-Phospho-D-ribosyl)-ATP => Phosphoribosyl-AMP. 1-(5-Phospho-D-ribosyl)-ATP + H2O <=> Phosphoribosyl-AMP + Diphosphate (R04035, EC 3.6.1.31). Catalysed by phosphoribosyl-AMP cyclohydrolase / phosphoribosyl-ATP pyrophosphohydrolase: AOB99_05690.
(3) Phosphoribosyl-AMP => 5-(5-Phospho-D-ribosylaminoformimino)-1-(5-phosphoribosyl)-imidazole-4-carboxamide. Phosphoribosyl-AMP + H2O <=> 5-(5-Phospho-D-ribosylaminoformimino)-1-(5-phosphoribosyl)-imidazole-4-carboxamide (R04037, EC 3.5.4.19). Catalysed by phosphoribosyl-AMP cyclohydrolase / phosphoribosyl-ATP pyrophosphohydrolase: AOB99_05690.
(4) 5-(5-Phospho-D-ribosylaminoformimino)-1-(5-phosphoribosyl)-imidazole-4-carboxamide <=> N-(5'-Phospho-D-1'-ribulosylformimino)-5-amino-1-(5''-phospho-D-ribosyl)-4-imidazolecarboxamide (R04640, EC 5.3.1.16). Catalysed by phosphoribosylformimino-5-aminoimidazole carboxamide ribotide isomerase: AOB99_05700.
(5) N-(5'-Phospho-D-1'-ribulosylformimino)-5-amino-1-(5''-phospho-D-ribosyl)-4-imidazolecarboxamide => D-erythro-1-(Imidazol-4-yl)glycerol 3-phosphate. N-(5'-Phospho-D-1'-ribulosylformimino)-5-amino-1-(5''-phospho-D-ribosyl)-4-imidazolecarboxamide + L-Glutamine <=> D-erythro-1-(Imidazol-4-yl)glycerol 3-phosphate + 1-(5'-Phosphoribosyl)-5-amino-4-imidazolecarboxamide + L-Glutamate (R04558, EC 4.3.2.10). Catalysed by imidazole glycerol-phosphate synthase subunit HisF: AOB99_05695; imidazole glycerol-phosphate synthase subunit HisH: AOB99_05705.
(6) D-erythro-1-(Imidazol-4-yl)glycerol 3-phosphate => 3-(Imidazol-4-yl)-2-oxopropyl phosphate. D-erythro-1-(Imidazol-4-yl)glycerol 3-phosphate <=> 3-(Imidazol-4-yl)-2-oxopropyl phosphate + H2O (R03457, EC 4.2.1.19). Catalysed by imidazoleglycerol-phosphate dehydratase / histidinol-phosphatase: AOB99_05710.
(7) 3-(Imidazol-4-yl)-2-oxopropyl phosphate => L-Histidinol phosphate. L-Histidinol phosphate + 2-Oxoglutarate <=> 3-(Imidazol-4-yl)-2-oxopropyl phosphate + L-Glutamate (R03243, EC 2.6.1.9). Catalysed by histidinol-phosphate aminotransferase: AOB99_09235.
(8) L-Histidinol phosphate => L-Histidinol. L-Histidinol phosphate + H2O <=> L-Histidinol + Orthophosphate (R03013, EC 3.1.3.15). Catalysed by imidazoleglycerol-phosphate dehydratase / histidinol-phosphatase: AOB99_05710.
(9) L-Histidinol => L-Histidinal. L-Histidinol + NAD+ <=> L-Histidinal + NADH + H+ (R03012, EC 1.1.1.23). Catalysed by histidinol dehydrogenase: hisD (AOB99_05720).
(10) L-Histidinal => L-Histidine. L-Histidinal + H2O + NAD+ <=> L-Histidine + NADH + H+ (R01163, EC 1.1.1.23). Catalysed by histidinol dehydrogenase: hisD.

Reaction sequence 5:
(1) Phosphoenolpyruvate + D-Erythrose 4-phosphate => 2-Dehydro-3-deoxy-D-arabino-heptonate 7-phosphate. Phosphoenolpyruvate + D-Erythrose 4-phosphate + H2O <=> 2-Dehydro-3-deoxy-D-arabino-heptonate 7-phosphate + Orthophosphate (R01826, EC 2.5.1.54). Catalysed by 3-deoxy-7-phosphoheptulonate synthase: AOB99_04680, AOB99_05325, AOB99_09050, AOB99_13780.
(2) 2-Dehydro-3-deoxy-D-arabino-heptonate 7-phosphate => 3-Dehydroquinate. 2-Dehydro-3-deoxy-D-arabino-heptonate 7-phosphate <=> 3-Dehydroquinate + Orthophosphate (R03083, EC 4.2.3.4). Catalysed by 3-dehydroquinate synthase: aroB (AOB99_16610).
(3) 3-Dehydroquinate => 3-Dehydroshikimate. 3-Dehydroquinate <=> 3-Dehydroshikimate + H2O (R03084, EC 4.2.1.10). Catalysed by 3-dehydroquinate dehydratase II: AOB99_02410.
(4) 3-Dehydroshikimate => Shikimate. Shikimate + NADP+ <=> 3-Dehydroshikimate + NADPH + H+ (R02413, EC 1.1.1.25). Catalysed by shikimate dehydrogenase: AOB99_00855.
(5) Shikimate => Shikimate 3-phosphate. ATP + Shikimate <=> ADP + Shikimate 3-phosphate (R02412, EC 2.7.1.71). Catalysed by shikimate kinase: aroL (AOB99_04575), aroK (AOB99_16605).
(6) Shikimate 3-phosphate => 5-O-(1-Carboxyvinyl)-3-phosphoshikimate. Phosphoenolpyruvate + Shikimate 3-phosphate <=> Orthophosphate + 5-O-(1-Carboxyvinyl)-3-phosphoshikimate (R03460, EC 2.5.1.19). Catalysed by 3-phosphoshikimate 1-carboxyvinyltransferase: AOB99_05955.
(7) 5-O-(1-Carboxyvinyl)-3-phosphoshikimate => Chorismate. 5-O-(1-Carboxyvinyl)-3-phosphoshikimate <=> Chorismate + Orthophosphate (R01714, EC 4.2.3.5). Catalysed by chorismate synthase: AOB99_11025.

Reaction sequence 6:
(1) Chorismate => Anthranilate. Chorismate + Ammonia <=> Anthranilate + Pyruvate + H2O (R00985, EC 4.1.3.27). Catalysed by anthranilate synthase component I: AOB99_08645; anthranilate synthase component II: AOB99_08650. Alternatively: Chorismate + L-Glutamine <=> Anthranilate + Pyruvate + L-Glutamate (R00986, EC 4.1.3.27). Catalysed by anthranilate synthase component I: AOB99_08645; anthranilate synthase component II: AOB99_08650.
(2) Anthranilate => N-(5-Phospho-D-ribosyl)anthranilate. N-(5-Phospho-D-ribosyl)anthranilate + Diphosphate <=> Anthranilate + 5-Phospho-alpha-D-ribose 1-diphosphate (R01073, EC 2.4.2.18). Catalysed by anthranilate phosphoribosyltransferase: AOB99_08655.
(3) N-(5-Phospho-D-ribosyl)anthranilate <=> 1-(2-Carboxyphenylamino)-1-deoxy-D-ribulose 5-phosphate (R03509, EC 5.3.1.24). Catalysed by indole-3-glycerol phosphate synthase / phosphoribosylanthranilate isomerase: AOB99_08660.
(4) 1-(2-Carboxyphenylamino)-1-deoxy-D-ribulose 5-phosphate => Indoleglycerol phosphate. 1-(2-Carboxyphenylamino)-1-deoxy-D-ribulose 5-phosphate <=> Indoleglycerol phosphate + CO2 + H2O (R03508, EC 4.1.1.48). Catalysed by indole-3-glycerol phosphate synthase / phosphoribosylanthranilate isomerase: AOB99_08660.
(5) Indoleglycerol phosphate => L-Tryptophan. L-Serine + Indoleglycerol phosphate <=> L-Tryptophan + D-Glyceraldehyde 3-phosphate + H2O (R02722, EC 4.2.1.20). Catalysed by tryptophan synthase alpha chain: AOB99_08670; tryptophan synthase beta chain: AOB99_08665.

Reaction sequence 7:
(1) Glycerone phosphate <=> D-Glyceraldehyde 3-phosphate. D-Glyceraldehyde 3-phosphate <=> Glycerone phosphate (R01015, EC 5.3.1.1). Catalysed by triosephosphate isomerase (TIM): AOB99_00375.
(2) D-Glyceraldehyde 3-phosphate <=> 3-Phospho-D-glyceroyl phosphate. D-Glyceraldehyde 3-phosphate + Orthophosphate + NAD+ <=> 3-Phospho-D-glyceroyl phosphate + NADH + H+ (R01061, EC 1.2.1.12). Catalysed by glyceraldehyde 3-phosphate dehydrogenase (phosphorylating): AOB99_09445.
(3) 3-Phospho-D-glyceroyl phosphate <=> 3-Phospho-D-glycerate. ATP + 3-Phospho-D-glycerate <=> ADP + 3-Phospho-D-glyceroyl phosphate (R01512, EC 2.7.2.3). Catalysed by phosphoglycerate kinase: AOB99_03975.
(4) 3-Phospho-D-glycerate <=> 2-Phospho-D-glycerate. 2-Phospho-D-glycerate <=> 3-Phospho-D-glycerate (R01518, EC 5.4.2.11). Catalysed by 2,3-bisphosphoglycerate-dependent phosphoglycerate mutase: gpmA (AOB99_05330); 2,3-bisphosphoglycerate-dependent phosphoglycerate mutase: AOB99_02850.
(5) 2-Phospho-D-glycerate <=> Phosphoenolpyruvate. 2-Phospho-D-glycerate <=> Phosphoenolpyruvate + H2O (R00658, EC 4.2.1.11). Catalysed by enolase 1/2/3: eno (AOB99_03865).
(6) Phosphoenolpyruvate => Pyruvate. ATP + Pyruvate <=> ADP + Phosphoenolpyruvate (R00200, EC 2.7.1.40). Catalysed by pyruvate kinase: AOB99_07695, AOB99_08960, AOB99_14030.

Reaction sequence 8:
(1) L-Glutamate => N-Acetyl-L-glutamate. Acetyl-CoA + L-Glutamate <=> CoA + N-Acetyl-L-glutamate (R00259, EC 2.3.1.1). Catalysed by amino-acid N-acetyltransferase: AOB99_13495.
(2) N-Acetyl-L-glutamate => N-Acetyl-L-glutamate 5-phosphate. ATP + N-Acetyl-L-glutamate <=> ADP + N-Acetyl-L-glutamate 5-phosphate (R02649, EC 2.7.2.8). Catalysed by acetylglutamate kinase: AOB99_00535.
(3) N-Acetyl-L-glutamate 5-phosphate => N-Acetyl-L-glutamate 5-semialdehyde. N-Acetyl-L-glutamate 5-semialdehyde + Orthophosphate + NADP+ <=> N-Acetyl-L-glutamate 5-phosphate + NADPH + H+ (R03443, EC 1.2.1.38). Catalysed by N-acetyl-gamma-glutamyl-phosphate reductase: AOB99_00530.
(4) N-Acetyl-L-glutamate 5-semialdehyde => N-Acetylornithine. N-Acetylornithine + 2-Oxoglutarate <=> N-Acetyl-L-glutamate 5-semialdehyde + L-Glutamate (R02283, EC 2.6.1.11). Catalysed by acetylornithine/N-succinyldiaminopimelate aminotransferase: argD.
(5) N-Acetylornithine => L-Ornithine. N-Acetylornithine + H2O <=> Acetate + L-Ornithine (R00669, EC 3.5.1.16). Catalysed by acetylornithine deacetylase: AOB99_00525.

Reaction sequence 9:
(1) D-Fructose 6-phosphate + D-Glyceraldehyde 3-phosphate <=> D-Erythrose 4-phosphate + D-Xylulose 5-phosphate (R01067, EC 2.2.1.1). Catalysed by transketolase: AOB99_03965.
(2) D-Erythrose 4-phosphate + D-Fructose 6-phosphate <=> Sedoheptulose 7-phosphate + D-Glyceraldehyde 3-phosphate. Sedoheptulose 7-phosphate + D-Glyceraldehyde 3-phosphate <=> D-Erythrose 4-phosphate + D-Fructose 6-phosphate (R08575, EC 2.2.1.2). Catalysed by transaldolase: AOB99_02895.
(3) Sedoheptulose 7-phosphate + D-Glyceraldehyde 3-phosphate <=> D-Ribose 5-phosphate + D-Xylulose 5-phosphate (R01641, EC 2.2.1.1). Catalysed by transketolase: AOB99_03965.
(4) D-Xylulose 5-phosphate <=> D-Ribulose 5-phosphate. D-Ribulose 5-phosphate <=> D-Xylulose 5-phosphate (R01529, EC 5.1.3.1). Catalysed by ribulose-phosphate 3-epimerase: AOB99_16625.
(5) D-Ribulose 5-phosphate <=> D-Ribose 5-phosphate. D-Ribose 5-phosphate <=> D-Ribulose 5-phosphate (R01056, EC 5.3.1.6). Catalysed by ribose 5-phosphate isomerase A: AOB99_11990; ribose 5-phosphate isomerase B: AOB99_14280.

Reaction sequence 10:
(1) 3-Phospho-D-glycerate <=> 3-Phosphonooxypyruvate. 3-Phospho-D-glycerate + NAD+ <=> 3-Phosphonooxypyruvate + NADH + H+ (R01513, EC 1.1.1.95). Catalysed by D-3-phosphoglycerate dehydrogenase / 2-oxoglutarate reductase: AOB99_11985.
(2) 3-Phosphonooxypyruvate <=> O-Phospho-L-serine. O-Phospho-L-serine + 2-Oxoglutarate <=> 3-Phosphonooxypyruvate + L-Glutamate (R04173, EC 2.6.1.52). Catalysed by phosphoserine aminotransferase: AOB99_05950.
(3) O-Phospho-L-serine => L-Serine. O-Phospho-L-serine + H2O <=> L-Serine + Orthophosphate (R00582, EC 3.1.3.3). Catalysed by phosphoserine phosphatase: serB (AOB99_14165).

Reaction sequence 11:
(1) Oxaloacetate + Acetyl-CoA => Citrate. Citrate + CoA <=> Acetyl-CoA + H2O + Oxaloacetate (R00351, EC 2.3.3.1). Catalysed by citrate synthase: gltA (AOB99_05195).
(2) Citrate => Isocitrate. Citrate <=> cis-Aconitate + H2O (R01325, EC 4.2.1.3). Catalysed by aconitate hydratase: AOB99_08560; aconitate hydratase 2 / 2-methylisocitrate dehydratase: AOB99_12030. Then: Isocitrate <=> cis-Aconitate + H2O (R01900, EC 4.2.1.3). Catalysed by aconitate hydratase: AOB99_08560; aconitate hydratase 2 / 2-methylisocitrate dehydratase: AOB99_12030. Alternatively: Citrate <=> Isocitrate (R01324, EC 4.2.1.3). Catalysed by aconitate hydratase: AOB99_08560; aconitate hydratase 2 / 2-methylisocitrate dehydratase: AOB99_12030.
(3) Isocitrate => 2-Oxoglutarate. Isocitrate + NADP+ <=> Oxalosuccinate + NADPH + H+ (R01899, EC 1.1.1.42). Catalysed by isocitrate dehydrogenase: AOB99_06890. Then: Oxalosuccinate <=> 2-Oxoglutarate + CO2 (R00268, EC 1.1.1.42). Catalysed by isocitrate dehydrogenase: AOB99_06890. Alternatively: Isocitrate + NADP+ <=> 2-Oxoglutarate + CO2 + NADPH + H+ (R00267, EC 1.1.1.42). Catalysed by isocitrate dehydrogenase: AOB99_06890.

Reaction sequence 12:
(1) L-Glutamate => L-Glutamyl 5-phosphate. ATP + L-Glutamate <=> ADP + L-Glutamyl 5-phosphate (R00239, EC 2.7.2.11). Catalysed by glutamate 5-kinase: AOB99_04565.
(2) L-Glutamyl 5-phosphate => L-Glutamate 5-semialdehyde. L-Glutamate 5-semialdehyde + Orthophosphate + NADP+ <=> L-Glutamyl 5-phosphate + NADPH + H+ (R03313, EC 1.2.1.41). Catalysed by glutamate-5-semialdehyde dehydrogenase: AOB99_04570.
(3) L-Glutamate 5-semialdehyde => (S)-1-Pyrroline-5-carboxylate. L-Glutamate 5-semialdehyde <=> (S)-1-Pyrroline-5-carboxylate + H2O (R03314). Non-enzymatic.
(4) (S)-1-Pyrroline-5-carboxylate => L-Proline. L-Proline + NADP+ <=> (S)-1-Pyrroline-5-carboxylate + NADPH + H+ (R01251, EC 1.5.1.2). Catalysed by pyrroline-5-carboxylate reductase: AOB99_04400.

Reaction sequence 13:
(1) Carbamoyl phosphate + L-Ornithine => L-Citrulline. Carbamoyl phosphate + L-Ornithine <=> Orthophosphate + L-Citrulline (R01398, EC 2.1.3.3). Catalysed by ornithine carbamoyltransferase: AOB99_01735.
(2) L-Citrulline + L-Aspartate => N-(L-Arginino)succinate. ATP + L-Citrulline + L-Aspartate <=> AMP + Diphosphate + N-(L-Arginino)succinate (R01954, EC 6.3.4.5). Catalysed by argininosuccinate synthase: AOB99_00540.
(3) N-(L-Arginino)succinate => L-Arginine + Fumarate. N-(L-Arginino)succinate <=> Fumarate + L-Arginine (R01086, EC 4.3.2.1). Catalysed by argininosuccinate lyase: AOB99_00545.

Reaction sequence 14:
(1) L-Serine => O-Acetyl-L-serine. L-Serine + Acetyl-CoA <=> O-Acetyl-L-serine + CoA (R00586, EC 2.3.1.30). Catalysed by serine O-acetyltransferase: cysE (AOB99_00270), AOB99_00275.
(2) O-Acetyl-L-serine + Hydrogen sulfide => L-Cysteine. O-Acetyl-L-serine + Hydrogen sulfide <=> L-Cysteine + Acetate (R00897, EC 2.5.1.47). Catalysed by cysteine synthase: AOB99_11200.

Reaction sequence 15:
(1) Chorismate <=> Prephenate (R01715, EC 5.4.99.5). Catalysed by chorismate mutase / prephenate dehydratase: pheA (AOB99_04695); chorismate mutase / prephenate dehydrogenase: tyrA (AOB99_04685).
(2) Prephenate => Phenylpyruvate. Prephenate <=> Phenylpyruvate + H2O + CO2 (R01373, EC 4.2.1.51). Catalysed by chorismate mutase / prephenate dehydratase: pheA.
(3) Phenylpyruvate => L-Phenylalanine. L-Phenylalanine + 2-Oxoglutarate <=> Phenylpyruvate + L-Glutamate (R00694, EC 2.6.1.1, 2.6.1.9). Catalysed by aspartate aminotransferase: AOB99_06260; histidinol-phosphate aminotransferase: AOB99_09235.

Reaction sequence 16:
(1) Chorismate => Prephenate. Reaction R01715 (pheA, tyrA), as in step 1 of reaction sequence 15.
(2) Prephenate => 3-(4-Hydroxyphenyl)pyruvate. Prephenate + NAD+ <=> 3-(4-Hydroxyphenyl)pyruvate + CO2 + NADH + H+ (R01728, EC 1.3.1.12). Catalysed by chorismate mutase / prephenate dehydrogenase: tyrA.
(3) 3-(4-Hydroxyphenyl)pyruvate => L-Tyrosine. L-Tyrosine + 2-Oxoglutarate <=> 3-(4-Hydroxyphenyl)pyruvate + L-Glutamate (R00734, EC 2.6.1.1, 2.6.1.9). Catalysed by aspartate aminotransferase: AOB99_06260; histidinol-phosphate aminotransferase: AOB99_09235.

Reaction sequence 17 (genes listed for only part of it):
(1) Pyruvate => (R)-2-Methylmalate. Reaction R07399.
(2) (R)-2-Methylmalate => 2-Methylmaleate. (R)-2-Methylmalate <=> 2-Methylmaleate + H2O (R03896, EC 4.2.1.35). Catalysed by 3-isopropylmalate/(R)-2-methylmalate dehydratase large subunit: AOB99_12255; 3-isopropylmalate/(R)-2-methylmalate dehydratase small subunit: leuD (AOB99_12260).
(3) 2-Methylmaleate => D-erythro-3-Methylmalate. 2-Methylmaleate + H2O <=> D-erythro-3-Methylmalate (R03898, EC 4.2.1.35). Catalysed by 3-isopropylmalate/(R)-2-methylmalate dehydratase large subunit: AOB99_12255; 3-isopropylmalate/(R)-2-methylmalate dehydratase small subunit: leuD.
(4) D-erythro-3-Methylmalate => 2-Oxobutanoate. 2-Oxobutanoate + CO2 + NADH + H+ <=> D-erythro-3-Methylmalate + NAD+ (R00994, EC 1.1.1.85). Catalysed by 3-isopropylmalate dehydrogenase: AOB99_12250.

Reaction sequence 18 (genes listed for only part of it):
(1) L-Methionine => S-Adenosyl-L-methionine. Orthophosphate + Diphosphate + S-Adenosyl-L-methionine <=> ATP + L-Methionine + H2O (R00177, EC 2.5.1.6). Catalysed by S-adenosylmethionine synthetase: AOB99_12300.
(2) S-Adenosyl-L-methionine => S-Adenosyl-L-homocysteine. Reaction R10404.
(3) S-Adenosyl-L-homocysteine => S-Ribosyl-L-homocysteine. S-Adenosyl-L-homocysteine + H2O <=> S-Ribosyl-L-homocysteine + Adenine (R00194, EC 3.2.2.9). Catalysed by adenosylhomocysteine nucleosidase: AOB99_03830.
(4) S-Ribosyl-L-homocysteine => L-Homocysteine. S-Ribosyl-L-homocysteine <=> (S)-4,5-Dihydroxypentane-2,3-dione + L-Homocysteine (R01291, EC 4.4.1.21). Catalysed by S-ribosylhomocysteine lyase: AOB99_04640.
(5) L-Homocysteine => L-Cystathionine. Reaction R10305.
(6) L-Cystathionine => L-Cysteine. Reaction R01001.

Reaction sequence 19 (genes listed for only part of it):
(1) D-Ribulose 5-phosphate + Formaldehyde <=> D-arabino-Hex-3-ulose 6-phosphate. Reaction R05338.
(2) D-arabino-Hex-3-ulose 6-phosphate <=> D-Fructose 6-phosphate. Reaction R05339.
(3) D-Fructose 6-phosphate <=> D-Fructose 1,6-bisphosphate. ATP + D-Fructose 6-phosphate <=> ADP + D-Fructose 1,6-bisphosphate (R00756, EC 2.7.1.11). Catalysed by 6-phosphofructokinase 1: AOB99_00365.
(4) D-Fructose 1,6-bisphosphate <=> D-Glyceraldehyde 3-phosphate. D-Fructose 1,6-bisphosphate <=> Glycerone phosphate + D-Glyceraldehyde 3-phosphate (R01068, EC 4.1.2.13). Catalysed by fructose-bisphosphate aldolase, class II: AOB99_03980; fructose-bisphosphate aldolase, class I: AOB99_09915.

Further reactions:
- N-Acetyl-L-citrulline => L-Citrulline. N-Acetyl-L-citrulline + H2O <=> Acetate + L-Citrulline (R09107, EC 3.5.1.16). Catalysed by acetylornithine deacetylase: AOB99_00525.
- L-2-Amino-6-oxoheptanedioate => meso-2,6-Diaminoheptanedioate. meso-2,6-Diaminoheptanedioate + NADP+ + H2O <=> L-2-Amino-6-oxoheptanedioate + Ammonia + NADPH + H+ (R02755, EC 1.4.1.16). Catalysed by diaminopimelate dehydrogenase: AOB99_03565.
- L-Threonine => 2-Oxobutanoate. L-Threonine <=> 2-Oxobutanoate + Ammonia (R00996, EC 4.3.1.19). Catalysed by threonine dehydratase: AOB99_00940.
- O-Phospho-L-homoserine => L-Threonine. O-Phospho-L-homoserine + H2O <=> L-Threonine + Orthophosphate (R01466, EC 4.2.3.1). Catalysed by threonine synthase: AOB99_02880.
- L-Arogenate => L-Phenylalanine. L-Arogenate <=> L-Phenylalanine + H2O + CO2 (R00691, EC 4.2.1.51). Catalysed by chorismate mutase / prephenate dehydratase: pheA.
- L-Serine + L-Homocysteine => L-Cystathionine. L-Serine + L-Homocysteine <=> L-Cystathionine + H2O (R01290, EC 4.2.1.22). Catalysed by cystathionine beta-synthase: AOB99_03940.
- D-Ribose 5-phosphate => 5-Phospho-alpha-D-ribose 1-diphosphate. ATP + D-Ribose 5-phosphate <=> AMP + 5-Phospho-alpha-D-ribose 1-diphosphate (R01049, EC 2.7.6.1). Catalysed by ribose-phosphate pyrophosphokinase: AOB99_07425.
- 3-Methyl-2-oxobutanoic acid => alpha-Isopropylmalate. alpha-Isopropylmalate + CoA <=> Acetyl-CoA + 3-Methyl-2-oxobutanoic acid + H2O (R01213, EC 2.3.3.13). Catalysed by 2-isopropylmalate synthase: AOB99_12245.
- alpha-Isopropylmalate => (2R,3S)-3-Isopropylmalate. (2R,3S)-3-Isopropylmalate <=> alpha-Isopropylmalate (R10170, EC 4.2.1.33). Catalysed by 3-isopropylmalate/(R)-2-methylmalate dehydratase large subunit: AOB99_12255; 3-isopropylmalate/(R)-2-methylmalate dehydratase small subunit: leuD.
- (2R,3S)-3-Isopropylmalate => 4-Methyl-2-oxopentanoate. (2R,3S)-3-Isopropylmalate + NAD+ <=> 4-Methyl-2-oxopentanoate + CO2 + NADH + H+ (R10052, EC 1.1.1.85). Catalysed by 3-isopropylmalate dehydrogenase: AOB99_12250.
- L-Aspartate <=> Oxaloacetate. L-Aspartate + 2-Oxoglutarate <=> Oxaloacetate + L-Glutamate (R00355, EC 2.6.1.1). Catalysed by aspartate aminotransferase: AOB99_06260.
- L-Aspartate => L-Asparagine. ATP + L-Aspartate + Ammonia <=> AMP + Diphosphate + L-Asparagine (R00483, EC 6.3.1.1). Catalysed by aspartate--ammonia ligase: AOB99_16760.
- L-Glutamate => L-Glutamine. ATP + L-Glutamate + Ammonia <=> ADP + Orthophosphate + L-Glutamine (R00253, EC 6.3.1.2). Catalysed by glutamine synthetase: glnA (AOB99_15645).
- L-Glutamine => L-Glutamate. 2 L-Glutamate + NADP+ <=> L-Glutamine + 2-Oxoglutarate + NADPH + H+ (R00114, EC 1.4.1.13). Catalysed by glutamate synthase (NADPH) large chain: gltB (AOB99_02650); glutamate synthase (NADPH) small chain: AOB99_02645.
- L-Threonine <=> Glycine. L-Threonine <=> Glycine + Acetaldehyde (R00751, EC 4.1.2.48). Catalysed by threonine aldolase: AOB99_08315.
- Glycine <=> L-Serine. 5,10-Methylenetetrahydrofolate + Glycine + H2O <=> Tetrahydrofolate + L-Serine (R00945, EC 2.1.2.1). Catalysed by glycine hydroxymethyltransferase: AOB99_11400.
- L-Serine => Pyruvate. L-Serine <=> Pyruvate + Ammonia (R00220, EC 4.3.1.17, 4.3.1.19). Catalysed by L-serine dehydratase: AOB99_05750, AOB99_09995; threonine dehydratase: AOB99_00940.
- 2-Oxoglutarate <=> L-Glutamate. L-Alanine + 2-Oxoglutarate <=> Pyruvate + L-Glutamate (R00258, EC 2.6.1.2). Catalysed by alanine-synthesizing transaminase: AOB99_10805.
- (S)-1-Pyrroline-5-carboxylate => L-Proline. L-Proline + NAD+ <=> (S)-1-Pyrroline-5-carboxylate + NADH + H+ (R01248, EC 1.5.1.2). Catalysed by pyrroline-5-carboxylate reductase: AOB99_04400.
- O-Phospho-L-serine => L-Cysteine. O-Phospho-L-serine + Hydrogen sulfide <=> L-Cysteine + Orthophosphate (R07274, EC 2.5.1.47). Catalysed by cysteine synthase: AOB99_11200.
- O-Acetyl-L-serine => S-Sulfo-L-cysteine. O-Acetyl-L-serine + Thiosulfate <=> S-Sulfo-L-cysteine + Acetate (R03132, EC 2.5.1.144). Catalysed by S-sulfo-L-cysteine synthase (O-acetyl-L-serine-dependent): cysM (AOB99_11220).
- L-Histidinol => L-Histidine. L-Histidinol + 2 NAD+ + H2O <=> L-Histidine + 2 NADH + 2 H+ (R01158, EC 1.1.1.23). Catalysed by histidinol dehydrogenase: hisD.
- L-Leucine <=> 4-Methyl-2-oxopentanoate. L-Leucine + 2-Oxoglutarate <=> 4-Methyl-2-oxopentanoate + L-Glutamate (R01090, EC 2.6.1.42). Catalysed by branched-chain amino acid aminotransferase: AOB99_00930.

Name of this pathway: Biosynthesis of amino acids - Proteus mirabilis CYPV1
KEGG pathway pvl01230
Class: Pathway map

Modules complete in this genome:
- Lysine biosynthesis, DAP dehydrogenase pathway, aspartate => lysine (M00526)
- Valine/isoleucine biosynthesis, pyruvate => valine / 2-oxobutanoate => isoleucine (M00019)
- Serine biosynthesis, glycerate-3P => serine (M00020)
- Cysteine biosynthesis, serine => cysteine (M00021)
- Shikimate pathway, phosphoenolpyruvate + erythrose-4P => chorismate (M00022)
- Tryptophan biosynthesis, chorismate => tryptophan (M00023)
- Histidine biosynthesis, PRPP => histidine (M00026)
- Ornithine biosynthesis, glutamate => ornithine (M00028)
- Citrate cycle, first carbon oxidation, oxaloacetate => 2-oxoglutarate (M00010)
- Glycolysis, core module involving three-carbon compounds (M00002)
- PRPP biosynthesis, ribose-5P => PRPP (M00005)
- Pentose phosphate pathway, non-oxidative phase, fructose-6P => ribose-5P (M00007)
- Proline biosynthesis, glutamate => proline (M00015)
- Lysine biosynthesis, succinyl-DAP pathway, aspartate => lysine (M00016)
- Methionine biosynthesis, aspartate => homoserine => methionine (M00017)
- Threonine biosynthesis, aspartate => homoserine => threonine (M00018)
- Isoleucine biosynthesis, threonine => 2-oxobutanoate => isoleucine (M00570)
- Leucine biosynthesis, 2-oxoisovalerate => 2-oxoisocaproate (M00432)
- Arginine biosynthesis, ornithine => arginine (M00844)
